KBase model GCF_000829035.1, a genome-scale metabolic model of Lacticaseibacillus paracasei subsp. paracasei: subsystems with one or two reactions
The model file names no subsystems; reactions are grouped by the subsystem or pathway that their identifiers have in BiGG, VMH, KEGG or MetaCyc, so a group may be only a fragment of its pathway.

- H2O + Isochorismate → Pyruvate + 2,3-Dihydroxy-2,3-dihydrobenzoate in the cytosol. Isochorismate pyruvate-hydrolase (EC 3.3.2.1), encoded by LBPC_RS13935.
Subsystem: Biosynthesis of siderophore group nonribosomal peptides

- S-Ribosylhomocysteine → Homocysteine + 4-5-dihydroxy-2-3-pentanedione in the cytosol. S-ribosylhomocysteine lyase (EC 4.4.1.21), encoded by LBPC_RS03565.
Subsystem: S-adenosyl-L-methionine cycle I

- Glycerol-3-phosphate + Ubiquinone-8 → Glycerone-phosphate + Ubiquinol-8 in the cytosol. sn-glycerol 3-phosphate:ubiquinone-8 oxidoreductase (EC 1.1.5.3, 1.1.99.5), encoded by LBPC_RS02955.
- Glycerol-3-phosphate + 2-Demethylmenaquinone 8 → Glycerone-phosphate + 2-Demethylmenaquinol 8 in the cytosol. anaerobic glycerol-3-phosphate dehydrogenase (EC 1.1.5.3, 1.1.99.5), encoded by LBPC_RS02955.
Subsystem: glycerol-3-phosphate to cytochrome bo oxidase electron transfer

- H2O + PPi → 2 Phosphate + H+ in the cytosol. diphosphate phosphohydrolase (EC 3.6.1.1), encoded by LBPC_RS06965 or LBPC_RS07535.
Subsystem: (aminomethyl)phosphonate degradation

- H2S2O3 + O-Acetyl-L-serine + trdrd → Acetate + H+ + Sulfite + L-Cysteine + trdox in the cytosol. O3-acetyl-L-serine:thiosulfate 2-amino-2-carboxyethyltransferase (reducing, L-cysteine-forming) (EC 2.5.1.47, 2.5.1.49), encoded by LBPC_RS02280.
Subsystem: Cysteine Metabolism

- ATP + Acetate ⇌ ADP + Acetylphosphate in the cytosol. ATP:acetate phosphotransferase (EC 2.7.2.1, 2.7.2.15), encoded by LBPC_RS00795 and LBPC_RS10885.
- Phosphate + Acetyl-CoA ⇌ CoA + Acetylphosphate in the cytosol. acetyl-CoA:phosphate acetyltransferase (EC 2.3.1.8), encoded by LBPC_RS04980.
Subsystem: Taurine and hypotaurine metabolism

- H2O [cytosol] → H2O [extracellular space]. H2Ot5, no gene assigned.
Subsystem: Transport, Vacuolar

- H2O + Inositol 1-phosphate → Phosphate + L-Inositol in the cytosol. 1D-myo-Inositol 1-phosphate phosphohydrolase (EC 3.1.3.25), encoded by LBPC_RS06515.
- H2O + Inositol 4-phosphate → Phosphate + L-Inositol in the cytosol. 1D-myo-Inositol 4-phosphate phosphohydrolase (EC 3.1.3.25), encoded by LBPC_RS06515.
Subsystem: Inositol phosphate metabolism

- S-Dihydroorotate + Menaquinone 8 → Orotate + Menaquinol 8 in the cytosol. dihydroorotic acid (menaquinone-8) (EC 1.3.3.1), encoded by LBPC_RS07150 or LBPC_RS08540.
Subsystem: Purine and Pyrimidine Biosynthesis

- NAD + CoA + Acetaldehyde ⇌ NADH + Acetyl-CoA + H+ in the cytosol. acetaldehyde:NAD+ oxidoreductase (CoA-acetylating) (EC 1.2.1.10), encoded by LBPC_RS03600.
- 2-Oxoglutarate + L-Phenylalanine ⇌ L-Glutamate + Phenylpyruvate in the cytosol. L-Phenylalanine:2-oxoglutarate aminotransferase (EC 2.6.1.1, 2.6.1.5, 2.6.1.57), encoded by (LBPC_RS10815 and LBPC_RS04030) or (LBPC_RS07025 and LBPC_RS07075).
Subsystem: Phenylalanine metabolism

- 2 Acetyl-CoA ⇌ CoA + Acetoacetyl-CoA in the cytosol. Acetyl-CoA:acetyl-CoA C-acetyltransferase (EC 2.3.1.9), encoded by LBPC_RS08810 or LBPC_RS08810.
Subsystem: Fatty Acid Degradation

- Glycerol [cytosol] ⇌ Glycerol [extracellular space]. glycerol transport in/out via diffusion reversible, encoded by LBPC_RS03725 and LBPC_RS02950.
Subsystem: glycerol degradation I

- Isopentenyldiphosphate + all-trans-Hexaprenyl diphosphate → PPi + H+ + all-trans-Heptaprenyl diphosphate in the cytosol. trans-hexaprenyltranstransferase (EC 2.5.1.-, 2.5.1.30), encoded by LBPC_RS11505 and LBPC_RS11510 and LBPC_RS10880.
Subsystem: Teichoic acid biosynthesis

- Glycerol-3-phosphate + strcoa → CoA + 1-octadecanoyl-sn-glycerol 3-phosphate in the cytosol. acyl-CoA:sn-glycerol-3-phosphate 1-O-acyltransferase (EC 2.3.1.15), encoded by LBPC_RS07960 and LBPC_RS06935.
Subsystem: superpathway of phospholipid biosynthesis I (bacteria)

- Sedoheptulose 1,7-bisphosphate ⇌ Glycerone-phosphate + D-Erythrose4-phosphate in the cytosol. Sedoheptulose 1,7-bisphosphate D-glyceraldehyde-3-phosphate-lyase (EC 4.1.2.-, 4.1.2.13), encoded by LBPC_RS01695 and LBPC_RS02045.
- Phosphate + D-fructose-6-phosphate → H2O + Acetylphosphate + D-Erythrose4-phosphate in the cytosol. D-fructose-6-phosphate D-erythrose-4-phosphate-lyase (adding phosphate; acetyl-phosphate-forming) (EC 4.1.2.22), encoded by LBPC_RS00915.
Subsystem: Carbon fixation in photosynthetic organisms

- ATP + NH3 + Undecaprenyl-diphospho-N-acetylmuramoyl-(N-acetylglucosamine)-L-alanyl-D-glutamyl-L-lysyl-D-alanyl-D-alanine → ADP + Phosphate + H+ + Undecaprenyl-diphospho-N-acetylmuramoyl-(N-acetylglucosamine)-L-alanyl-D-glutaminyl-L-lysyl-D-alanyl-D-alanine in the cytosol. Undecaprenyl-diphospho-N-acetylmuramoyl-(N-acetylglucosamine)- (EC 6.3.1.2), encoded by LBPC_RS08145.
Subsystem: Peptidoglycan Metabolism

- H2O + Acetyl-CoA + Acetoacetyl-CoA → CoA + H+ + HMG-CoA in the cytosol. acetyl-CoA:acetoacetyl-CoA C-acetyltransferase (thioester-hydrolysing, carboxymethyl-forming) (EC 2.3.3.10, 4.1.3.5), encoded by LBPC_RS08800.
- Succinate + Acetoacetyl-CoA → Succinyl-CoA + Acetoacetate in the cytosol. succinyl-CoA:acetoacetate CoA-transferase (EC 2.8.3.5), no gene assigned.
Subsystem: Synthesis and degradation of ketone bodies

- ATP + Lipoate ⇌ PPi + Lipoyl-AMP in the cytosol. ATP:lipoate adenylyltransferase (EC 2.7.7.63), encoded by LBPC_RS07265.
Subsystem: Lipoic acid metabolism

- 2 H+ + 2 O2- → O2 + H2O2 in the cytosol. Superoxide:superoxide oxidoreductase (EC 1.15.1.1), encoded by LBPC_RS09370.
Subsystem: superoxide radicals degradation

- H2O + L-Ascorbate 6-phosphate → 3-keto-L-gulonate-6-phosphate in the cytosol. L-ascorbate 6-phosphate lactonase (EC 3.1.1.-), encoded by LBPC_RS13905.
Subsystem: Ascorbate and aldarate metabolism

- 2-Oxo-6-aminocaproate → H2O + H+ + delta1-Piperideine-2-carboxylate in the cytosol. 6-Amino-2-oxohexanoate cyclation, no gene assigned.
Subsystem: Lysine degradation

- H+ + H2CO3 ⇌ H2O + CO2 in the cytosol. carbonate hydro-lyase (carbon-dioxide-forming) (EC 4.2.1.1), encoded by LBPC_RS02900.
Subsystem: Nitrogen metabolism

- Fumarate + Menaquinol 8 ⇌ Succinate + Menaquinone 8 in the cytosol. fumarate reductase (EC 1.3.99.1), encoded by LBPC_RS01660.
- Fumarate + 2-Demethylmenaquinol 8 ⇌ Succinate + 2-Demethylmenaquinone 8 in the cytosol. fumarate reductase (EC 1.3.99.1), encoded by LBPC_RS01660.
Subsystem: Citric Acid Cycle

- Isopentenyldiphosphate + Farnesyldiphosphate → PPi + H+ + trans,trans,cis-Geranylgeranyl diphosphate in the cytosol. Farnesyl diphosphate:Isopentenyl diphosphate farnesyl cistransferase (EC 2.5.1.-), encoded by LBPC_RS07800.
Subsystem: rubber biosynthesis

- Phosphoenolpyruvate + Glycerone ⇌ Pyruvate + Glycerone-phosphate in the cytosol. Phosphoenolpyruvate:glycerone phosphotransferase (EC 2.7.1.121), encoded by LBPC_RS01985 or LBPC_RS01985 or LBPC_RS01990 or LBPC_RS01995.
Subsystem: glycerol degradation V

- S-Adenosyl-L-methionine + 2-Demethylmenaquinone 8 → S-Adenosyl-homocysteine + H+ + Menaquinone 8 in the cytosol. S-adenosylmethione:2-demethylmenaquinone methyltransferase, encoded by LBPC_RS02065.
- ATP + L-Tyrosine + L-Cysteine + 1-deoxy-D-xylulose5-phosphate → H2O + CO2 + PPi + AMP + L-Alanine + 2 H+ + 4-Methyl-5--2-phosphoethyl-thiazole + 4-Hydroxy-benzylalcohol in the cytosol. thiazole phosphate synthesis, encoded by LBPC_RS06410.
Subsystem: Cofactor and Prosthetic Group Biosynthesis

- NAD + 6-Phospho-D-gluconate ⇌ NADH + CO2 + D-Ribulose5-phosphate in the cytosol. rxn11040 (EC 1.1.1.343, 1.1.1.44), encoded by LBPC_RS01180 and LBPC_RS08285.
Subsystem: heterolactic fermentation

- ADP [cytosol] + Phosphate [cytosol] + 4 H+ [extracellular space] ⇌ H2O [cytosol] + ATP [cytosol] + 3 H+ [cytosol]. F(1)-ATPase (EC 3.6.3.14, 7.1.2.2), encoded by LBPC_RS05770 and LBPC_RS05760 and LBPC_RS05765 and LBPC_RS05780 and LBPC_RS05775.
Subsystem: ATP biosynthesis

- H2O + Salicin-6P → D-glucose-6-phosphate + Saligenin in the cytosol. 6-phospho-beta-glucosidase, encoded by LBPC_RS02115 and LBPC_RS10965 and LBPC_RS08765 and LBPC_RS05475.
Subsystem: Carbohydrates and related molecules

- L-Alanine ⇌ D-Alanine in the cytosol. alanine racemase (EC 5.1.1.1), encoded by LBPC_RS12995.
- ATP + 2 D-Alanine → ADP + Phosphate + H+ + Ala-Ala in the cytosol. D-AlanineD-Alanine ligase (ADP-forming) (EC 6.3.2.4), no gene assigned.
Subsystem: D-Alanine metabolism

- L-Malate ⇌ H2O + Fumarate in the cytosol. (S)-malate hydro-lyase (fumarate-forming) (EC 4.2.1.2), encoded by LBPC_RS11950.
Subsystem: Citrate cycle (TCA cycle)

- D-Lactate + Ubiquinone-8 → Pyruvate + Ubiquinol-8 in the cytosol. D-lactate dehydrogenase (EC 1.1.-.-, 1.1.2.4, 1.1.5.-), encoded by LBPC_RS10810 and LBPC_RS00685.
Subsystem: superpathway of methylglyoxal degradation

- L-Lysine [extracellular space] + H+ [extracellular space] ⇌ L-Lysine [cytosol] + H+ [cytosol]. L-lysine reversible transport via proton symport, encoded by LBPC_RS09325.
- Ca2+ [extracellular space] + H+ [cytosol] → Ca2+ [cytosol] + H+ [extracellular space]. calcium transport in/out via proton antiporter (EC 2.A.19.-.-), no gene assigned.
Subsystem: Transport, extracellular

- Isopentenyldiphosphate + Geranylgeranyl diphosphate → PPi + H+ + pendp in the cytosol. geranylgeranyl-diphosphate:isopentenyl-diphosphate transtransferase (EC 2.5.1.81), encoded by (LBPC_RS11510 and LBPC_RS10880) or LBPC_RS11505.
Subsystem: ophiobolin F biosynthesis

- Succinate + Ubiquinone-8 ⇌ Fumarate + Ubiquinol-8 in the cytosol. fumarate reductase complex (i.e. FRD, involved in anaerobic respiration, repressed in aerobic respiration) (EC 1.3.5.1, 1.3.99.1), encoded by LBPC_RS01660.
Subsystem: aerobic respiration I (cytochrome c)

- Isopentenyldiphosphate + pendp → PPi + H+ + all-trans-Hexaprenyl diphosphate in the cytosol. PPTT (EC 2.5.1.-, 2.5.1.33), encoded by (LBPC_RS11510 and LBPC_RS10880) or LBPC_RS11505.
Subsystem: Quinone Biosynthesis

- H2O + Pyruvate + Ubiquinone-8 → CO2 + Acetate + Ubiquinol-8 in the cytosol. pyruvic (cytochrome b1) dehydrogenase (EC 1.2.2.2, 1.2.5.1), encoded by LBPC_RS02050.
Subsystem: pyruvate to cytochrome bo oxidase electron transfer

- ATP + CoA + ocdca → PPi + AMP + H+ + strcoa in the cytosol. acyl-coenzyme A ligase (EC 6.2.1.3), encoded by LBPC_RS12140.
- ATP + CoA + Myristic acid → PPi + AMP + H+ + Myristoyl-CoA in the cytosol. acyl-coenzyme A ligase (EC 6.2.1.3), encoded by LBPC_RS12140.
Subsystem: long-chain fatty acid activation

- Fumarate + FADH2 → FAD + Succinate + H+ in the cytosol. Succinate:(acceptor) oxidoreductase (EC 1.3.99.1), encoded by LBPC_RS01660.
Subsystem: Carbon fixation pathways in prokaryotes

- AMP + Triphosphate ⇌ ADP + PPi in the cytosol. adenylate kinase (Inorganic triphosphate), encoded by LBPC_RS12620.
Subsystem: Nucleotide Metabolism

- S-Dihydroorotate + Ubiquinone-8 → Orotate + Ubiquinol-8 in the cytosol. (S)-dihydroorotate:quinone oxidoreductase (EC 1.3.3.1, 1.3.5.2), encoded by LBPC_RS07150 or LBPC_RS08540.
Subsystem: superpathway of histidine, purine, and pyrimidine biosynthesis

- K+ [extracellular space] ⇌ K+ [cytosol]. Potassium uptake (EC 1.A.1.-.-), encoded by LBPC_RS03740.
Subsystem: Transport, Outer Membrane Porin

- ATP + Sedoheptulose7-phosphate ⇌ ADP + H+ + Sedoheptulose 1,7-bisphosphate in the cytosol. ATP:Sedoheptulose 7-phosphate 1-phosphotransferase (EC 2.7.1.11), encoded by LBPC_RS06725.
Subsystem: sedoheptulose bisphosphate bypass

- NADP + D-glucose-6-phosphate ⇌ NADPH + H+ + 6-phospho-D-glucono-1-5-lactone in the cytosol. D-glucose-6-phosphate:NADP+ 1-oxidoreductase (EC 1.1.1.363, 1.1.1.49), encoded by LBPC_RS03610.
Subsystem: pentose phosphate pathway (oxidative branch) I

- Phosphoenolpyruvate [cytosol] + CELB [extracellular space] ⇌ Pyruvate [cytosol] + cellobiose 6-phoshate [cytosol]. cellobiose transport via PEP:Pyr PTS, encoded by (LBPC_RS10450 and LBPC_RS08770 and LBPC_RS13555 and LBPC_RS14255 and LBPC_RS05375 and LBPC_RS01505 and LBPC_RS13515 and LBPC_RS02125 and LBPC_RS10470 and LBPC_RS14270 and LBPC_RS02120 and LBPC_RS08780) or (LBPC_RS14265 and LBPC_RS11250 and LBPC_RS02130 and LBPC_RS08785 and LBPC_RS13520 and LBPC_RS01510).
Subsystem: Transport, periplasmatic

- ATP + CoA + octadecenoate → PPi + AMP + Octadecenoyl-CoA in the cytosol. fatty-acid--CoA ligase (octadecenoate), encoded by LBPC_RS12140.
Subsystem: Fatty acid activation

- NADP + CO2 + NH3 + Catechol → NADPH + O2 + 3 H+ + Anthranilate in the cytosol. Anthranilate,NADPH:oxygen oxidoreductase (1,2-hydroxylating, deaminating, decarboxylating) (EC 1.14.12.1), no gene assigned.
Subsystem: Aminobenzoate degradation

- UDP-N-acetylglucosamine + Undecaprenylphosphate → UMP + Undecaprenyl diphospho N-acetyl-glucosamine in the cytosol. UDP-N-acetyl-D-glucosamine:undecaprenyl-phosphate N-acetyl-D-glucosamine phosphotransferase (EC 2.7.8.33), no gene assigned.
Subsystem: enterobacterial common antigen biosynthesis

- H2O + GTP → Formate + H+ + 7,8-Dihydroneopterin 3'-triphosphate in the cytosol. GTP 7,8-8,9-dihydrolase (EC 3.5.4.16), no gene assigned.
- 1-4-Dihydroxy-2-naphthoate + Farnesylfarnesylgeraniol → CO2 + PPi + 2-Demethylmenaquinol 8 in the cytosol. 1,4-dihydroxy-2-naphthoate octaprenyltransferase (EC 2.5.1.74), no gene assigned.
Subsystem: superpathway of chorismate metabolism

- NH3 + H+ + 2-Oxobutyrate + H2S → H2O + Homocysteine in the cytosol. L-homocysteine hydrogen-sulfide-lyase (deaminating; 2-oxobutanoate-forming) (EC 4.4.1.2), no gene assigned.
Subsystem: Sulfur metabolism

- Pyruvate + L-Aspartate4-semialdehyde → 2 H2O + H+ + Dihydrodipicolinate in the cytosol. L-Aspartate-4-semialdehyde hydro-lyase (adding pyruvate and cyclizing) (EC 4.2.1.52), no gene assigned.
Subsystem: L-lysine biosynthesis I

- UDP-N-acetyl-D-mannosamine + Undecaprenyl diphospho N-acetyl-glucosamine → UDP + N-Acetyl-beta-D-mannosaminyl-1,4-N-acetyl-D- glucosaminyldiphosphoundecaprenol in the cytosol. UDP-N-acetyl-D-mannosamine:N-acetyl-beta-D-glucosaminyldiphosphoundecaprenol beta-1,4-N-acetylmannosaminyltransferase (EC 2.4.1.187), no gene assigned.
Subsystem: poly(ribitol phosphate) wall teichoic acid biosynthesis I (B. subtilis)

- 2,3-Dihydroxy-3-methylvalerate → H2O + 3MOP in the cytosol. (R)-2,3-Dihydroxy-3-methylpentanoate hydro-lyase (EC 4.2.1.9), no gene assigned.
Subsystem: Valine, leucine and isoleucine biosynthesis

- H2O + NAD + p-Hydroxybenzaldehyde → NADH + 2 H+ + 4-Hydroxybenzoate in the cytosol. 4-hydroxybenzaldehyde:NAD+ oxidoreductase (EC 1.2.1.28, 1.2.1.64), no gene assigned.
Subsystem: Toluene degradation

- 16 NADPH + 15 H+ + Acetoacetyl-ACP + 7 Malonyl-acyl-carrierprotein- → 8 H2O + 16 NADP + 7 CO2 + 7 ACP + Octadecanoyl-ACP in the cytosol. Fatty acid biosynthesis (n-C18:0), no gene assigned.
Subsystem: Fatty acid synthesis

- NADPH + H+ + 2-Aceto-2-hydroxybutanoate → NADP + 2,3-Dihydroxy-3-methylvalerate in the cytosol. ketol-acid reductoisomerase (2-Acetolactate) (EC 1.1.1.86), no gene assigned.
Subsystem: superpathway of branched chain amino acid biosynthesis